One subsystem of Pseudomonas_E_iridis_S35_bc30_testmultiplegenomes (TheMEMOLab/SalmonMicrobialGenomeAtlas_SMGA), a genome-scale metabolic model of an organism or community that the file does not name: 151 reactions and 26 genes (part 2 of 2).

80. isotetradecanoyl-Phosphatidylglycerophosphate phosphohydrolase
   H2O + Phosphatidylglycerophosphate (12-methyltridecanoyl, iso-C14) => Phosphatidylglycerol (12-methyltridecanoyl, iso-C14) + phosphate  (cytosol)
   Genes: Pseudomonas_E_iridis_S35_bc30__testmultiplegenomes.RAST.CDS.472

81. isopentadecanoyl-CDPdiacylglycerolsn-glycerol-3-phosphate 3-phosphatidyltransferase
   CDP-1,2-diisopentadecanoylglycerol (13-methyl-tetradecanoyl, iso-C15) + Glycerol 3-phosphate => CMP + H+ + Phosphatidylglycerophosphate (13-methyltetradecanoyl, iso-C15)  (cytosol)
   Genes: Pseudomonas_E_iridis_S35_bc30__testmultiplegenomes.RAST.CDS.2398

82. isopentadecanoyl-Phosphatidylglycerophosphate phosphohydrolase
   H2O + Phosphatidylglycerophosphate (13-methyltetradecanoyl, iso-C15) => Phosphatidylglycerol (13-methyltetradecanoyl, iso-C15) + phosphate  (cytosol)
   Genes: Pseudomonas_E_iridis_S35_bc30__testmultiplegenomes.RAST.CDS.472

83. isohexadecanoyl-CDPdiacylglycerolsn-glycerol-3-phosphate 3-phosphatidyltransferase
   CDP-1,2-diisohexadecanoylglycerol (14-methyl-pentadecanoyl, iso-C16) + Glycerol 3-phosphate => CMP + H+ + Phosphatidylglycerophosphate (14-methylpentadecanoyl, iso-C16)  (cytosol)
   Genes: Pseudomonas_E_iridis_S35_bc30__testmultiplegenomes.RAST.CDS.2398

84. isohexadecanoyl-Phosphatidylglycerophosphate phosphohydrolase
   H2O + Phosphatidylglycerophosphate (14-methylpentadecanoyl, iso-C16) => Phosphatidylglycerol (14-methylpentadecanoyl, iso-C16) + phosphate  (cytosol)
   Genes: Pseudomonas_E_iridis_S35_bc30__testmultiplegenomes.RAST.CDS.472

85. isoheptadecanoyl-CDPdiacylglycerolsn-glycerol-3-phosphate 3-phosphatidyltransferase
   CDP-1,2-diisoheptadecanoylglycerol (15-methyl-hexadecanoyl, iso-C17) + Glycerol 3-phosphate => CMP + H+ + Phosphatidylglycerophosphate (15-methyl-hexadecanoyl, iso-C17)  (cytosol)
   Genes: Pseudomonas_E_iridis_S35_bc30__testmultiplegenomes.RAST.CDS.2398

86. isoheptadecanoyl-Phosphatidylglycerophosphate phosphohydrolase
   H2O + Phosphatidylglycerophosphate (15-methyl-hexadecanoyl, iso-C17) => Phosphatidylglycerol (15-methyl-hexadecanoyl, iso-C17) + phosphate  (cytosol)
   Genes: Pseudomonas_E_iridis_S35_bc30__testmultiplegenomes.RAST.CDS.472

87. Phosphatidylserine syntase (n-C18:0), EC 2.7.8.8
   CDP-1,2-dioctadecanoylglycerol + L-serine => CMP + H+ + phosphatidylserine (dioctadecanoyl, n-C18:0)  (cytosol)
   Genes: Pseudomonas_E_iridis_S35_bc30__testmultiplegenomes.RAST.CDS.2550 or Pseudomonas_E_iridis_S35_bc30__testmultiplegenomes.RAST.CDS.704

88. Phosphatidylserine decarboxylase (n-C18:0), EC 4.1.1.65
   H+ + phosphatidylserine (dioctadecanoyl, n-C18:0) => CO2 + phosphatidylethanolamine (dioctadecanoyl, n-C18:0)  (cytosol)
   Genes: Pseudomonas_E_iridis_S35_bc30__testmultiplegenomes.RAST.CDS.5006

89. diacylglycerol kinase (n-C18:1)
   1,2-Diacyl-sn-glycerol (dioctadec-11-enoyl, n-C18:1) + ATP => ADP + H+ + 1,2-dioctadec-11-enoyl-sn-glycerol 3-phosphate  (cytosol)
   Genes: Pseudomonas_E_iridis_S35_bc30__testmultiplegenomes.RAST.CDS.4304

90. Glycerophosphodiester Phosphodiesterase (Glycerophosphocholine), EC 3.1.4.2, 3.1.4.46
   sn-Glycero-3-phosphocholine + H2O => Choline + Glycerol 3-phosphate + H+  (cytosol)
   Genes: Pseudomonas_E_iridis_S35_bc30__testmultiplegenomes.RAST.CDS.1674

91. Glycerophosphodiester phosphodiesterase (Glycerophosphoserine), EC 3.1.4.46
   Glycerophosphoserine + H2O => Glycerol 3-phosphate + H+ + L-serine  (cytosol)
   Genes: Pseudomonas_E_iridis_S35_bc30__testmultiplegenomes.RAST.CDS.1674

92. anteisopentadecanoyl-CDPdiacylglycerol-serine O-phosphatidyltransferase
   CDP-1,2-dianteisopentadecanoylglycerol (12-methyl-tetradecanoyl, anteiso-C15) + L-serine => CMP + H+ + Phosphatidylserine (12-methyl-tetradecanoyl, anteiso-C15)  (cytosol)
   Genes: Pseudomonas_E_iridis_S35_bc30__testmultiplegenomes.RAST.CDS.2550 or Pseudomonas_E_iridis_S35_bc30__testmultiplegenomes.RAST.CDS.704

93. anteisopentadecanoyl-phosphatidylserine decarboxylase
   H+ + Phosphatidylserine (12-methyl-tetradecanoyl, anteiso-C15) => CO2 + Phosphatidylethanolamine (12-methyl-tetradecanoyl, anteiso-C15)  (cytosol)
   Genes: Pseudomonas_E_iridis_S35_bc30__testmultiplegenomes.RAST.CDS.5006

94. anteisoheptadecanoyl-CDPdiacylglycerol-serine O-phosphatidyltransferase
   CDP-1,2-dianteisoheptadecanoylglycerol (14-methyl-hexadecanoyl, anteiso-C17) + L-serine => CMP + H+ + Phosphatidylserine (14-methyl-hexadecanoyl, anteiso-C17)  (cytosol)
   Genes: Pseudomonas_E_iridis_S35_bc30__testmultiplegenomes.RAST.CDS.2550 or Pseudomonas_E_iridis_S35_bc30__testmultiplegenomes.RAST.CDS.704

95. anteisoheptadecanoyl-phosphatidylserine decarboxylase
   H+ + Phosphatidylserine (14-methyl-hexadecanoyl, anteiso-C17) => CO2 + Phosphatidylethanolamine (14-methyl-hexadecanoyl, anteiso-C17)  (cytosol)
   Genes: Pseudomonas_E_iridis_S35_bc30__testmultiplegenomes.RAST.CDS.5006

96. isotetradecanoyl-CDPdiacylglycerol-serine O-phosphatidyltransferase
   CDP-1,2-diisotetradecanoylglycerol (12-methyl-tridecanoyl, iso-C14) + L-serine => CMP + H+ + Phosphatidylserine (12-methyl-tridecanoyl, iso-C14)  (cytosol)
   Genes: Pseudomonas_E_iridis_S35_bc30__testmultiplegenomes.RAST.CDS.704 or Pseudomonas_E_iridis_S35_bc30__testmultiplegenomes.RAST.CDS.2550

97. isotetradecanoyl-phosphatidylserine decarboxylase
   H+ + Phosphatidylserine (12-methyl-tridecanoyl, iso-C14) => CO2 + Phosphatidylethanolamine (12-methyl-tridecanoyl, iso-C14)  (cytosol)
   Genes: Pseudomonas_E_iridis_S35_bc30__testmultiplegenomes.RAST.CDS.5006

98. isopentadecanoyl-CDPdiacylglycerol-serine O-phosphatidyltransferase
   CDP-1,2-diisopentadecanoylglycerol (13-methyl-tetradecanoyl, iso-C15) + L-serine => CMP + H+ + Phosphatidylserine (13-methyl-tetradecanoyl, iso-C15)  (cytosol)
   Genes: Pseudomonas_E_iridis_S35_bc30__testmultiplegenomes.RAST.CDS.2550 or Pseudomonas_E_iridis_S35_bc30__testmultiplegenomes.RAST.CDS.704

99. isopentadecanoyl-phosphatidylserine decarboxylase
   H+ + Phosphatidylserine (13-methyl-tetradecanoyl, iso-C15) => CO2 + Phosphatidylethanolamine (13-methyl-tetradecanoyl, iso-C15)  (cytosol)
   Genes: Pseudomonas_E_iridis_S35_bc30__testmultiplegenomes.RAST.CDS.5006

100. isohexadecanoyl-CDPdiacylglycerol-serine O-phosphatidyltransferase
   CDP-1,2-diisohexadecanoylglycerol (14-methyl-pentadecanoyl, iso-C16) + L-serine => CMP + H+ + Phosphatidylserine (14-methyl-pentadecanoyl, iso-C16)  (cytosol)
   Genes: Pseudomonas_E_iridis_S35_bc30__testmultiplegenomes.RAST.CDS.704 or Pseudomonas_E_iridis_S35_bc30__testmultiplegenomes.RAST.CDS.2550

101. isohexadecanoyl-phosphatidylserine decarboxylase
   H+ + Phosphatidylserine (14-methyl-pentadecanoyl, iso-C16) => CO2 + Phosphatidylethanolamine (14-methyl-pentadecanoyl, iso-C16)  (cytosol)
   Genes: Pseudomonas_E_iridis_S35_bc30__testmultiplegenomes.RAST.CDS.5006

102. isoheptadecanoyl-CDPdiacylglycerol-serine O-phosphatidyltransferase
   CDP-1,2-diisoheptadecanoylglycerol (15-methyl-hexadecanoyl, iso-C17) + L-serine => CMP + H+ + Phosphatidylserine (15-methyl-hexadecanoyl, iso-C17)  (cytosol)
   Genes: Pseudomonas_E_iridis_S35_bc30__testmultiplegenomes.RAST.CDS.704 or Pseudomonas_E_iridis_S35_bc30__testmultiplegenomes.RAST.CDS.2550

103. isoheptadecanoyl-phosphatidylserine decarboxylase
   H+ + Phosphatidylserine (15-methyl-hexadecanoyl, iso-C17) => CO2 + Phosphatidylethanolamine (15-methyl-hexadecanoyl, iso-C17)  (cytosol)
   Genes: Pseudomonas_E_iridis_S35_bc30__testmultiplegenomes.RAST.CDS.5006

104. anteisoheptadecanoyl-Diacylglycerol kinase
   1,2-Dianteisoheptadecanoyl-sn-glycerol + ATP => ADP + H+ + 1,2-dianteisoheptadecanoyl-sn-glycerol 3-phosphate (14-methyl-hexadecanoyl, anteiso-C17)  (cytosol)
   Genes: Pseudomonas_E_iridis_S35_bc30__testmultiplegenomes.RAST.CDS.4304

105. anteisoheptadecanoyl-phosphatidate cytidylyltransferase
   CTP + H+ + 1,2-dianteisoheptadecanoyl-sn-glycerol 3-phosphate (14-methyl-hexadecanoyl, anteiso-C17) => CDP-1,2-dianteisoheptadecanoylglycerol (14-methyl-hexadecanoyl, anteiso-C17) + Diphosphate  (cytosol)
   Genes: Pseudomonas_E_iridis_S35_bc30__testmultiplegenomes.RAST.CDS.4382

106. anteisopentadecanoyl-Diacylglycerol kinase
   1,2-Dianteisopentadecanoyl-sn-glycerol + ATP => ADP + H+ + 1,2-dianteisopentadecanoyl-sn-glycerol 3-phosphate (12-methyl-tetradecanoyl, anteiso-C15)  (cytosol)
   Genes: Pseudomonas_E_iridis_S35_bc30__testmultiplegenomes.RAST.CDS.4304

107. anteisopentadecanoyl-phosphatidate cytidylyltransferase
   CTP + H+ + 1,2-dianteisopentadecanoyl-sn-glycerol 3-phosphate (12-methyl-tetradecanoyl, anteiso-C15) => CDP-1,2-dianteisopentadecanoylglycerol (12-methyl-tetradecanoyl, anteiso-C15) + Diphosphate  (cytosol)
   Genes: Pseudomonas_E_iridis_S35_bc30__testmultiplegenomes.RAST.CDS.4382

108. isoheptadecanoyl-Diacylglycerol kinase
   1,2-Diisoheptadecanoyl-sn-glycerol + ATP => ADP + H+ + 1,2-diisoheptadecanoyl-sn-glycerol 3-phosphate (15-methyl-hexadecanoyl, iso-C17)  (cytosol)
   Genes: Pseudomonas_E_iridis_S35_bc30__testmultiplegenomes.RAST.CDS.4304

109. isoheptadecanoyl-phosphatidate cytidylyltransferase
   CTP + H+ + 1,2-diisoheptadecanoyl-sn-glycerol 3-phosphate (15-methyl-hexadecanoyl, iso-C17) => CDP-1,2-diisoheptadecanoylglycerol (15-methyl-hexadecanoyl, iso-C17) + Diphosphate  (cytosol)
   Genes: Pseudomonas_E_iridis_S35_bc30__testmultiplegenomes.RAST.CDS.4382

110. isohexadecanoyl-Diacylglycerol kinase
   1,2-Diisohexadecanoyl-sn-glycerol + ATP => ADP + H+ + 1,2-diisohexadecanoyl-sn-glycerol 3-phosphate (14-methyl-pentadecanoyl, iso-C16)  (cytosol)
   Genes: Pseudomonas_E_iridis_S35_bc30__testmultiplegenomes.RAST.CDS.4304

111. isohexadecanoyl-phosphatidate cytidylyltransferase
   CTP + H+ + 1,2-diisohexadecanoyl-sn-glycerol 3-phosphate (14-methyl-pentadecanoyl, iso-C16) => CDP-1,2-diisohexadecanoylglycerol (14-methyl-pentadecanoyl, iso-C16) + Diphosphate  (cytosol)
   Genes: Pseudomonas_E_iridis_S35_bc30__testmultiplegenomes.RAST.CDS.4382

112. isopentadecanoyl-Diacylglycerol kinase
   1,2-Diisopentadecanoyl-sn-glycerol + ATP => ADP + H+ + 1,2-diisopentadecanoyl-sn-glycerol 3-phosphate (13-methyl-tetradecanoyl, iso-C15)  (cytosol)
   Genes: Pseudomonas_E_iridis_S35_bc30__testmultiplegenomes.RAST.CDS.4304

113. isopentadecanoyl-phosphatidate cytidylyltransferase
   CTP + H+ + 1,2-diisopentadecanoyl-sn-glycerol 3-phosphate (13-methyl-tetradecanoyl, iso-C15) => CDP-1,2-diisopentadecanoylglycerol (13-methyl-tetradecanoyl, iso-C15) + Diphosphate  (cytosol)
   Genes: Pseudomonas_E_iridis_S35_bc30__testmultiplegenomes.RAST.CDS.4382

114. isotetradecanoyl-Diacylglycerol kinase
   1,2-Diisotetradecanoyl-sn-glycerol + ATP => ADP + H+ + 1,2-diisotetradecanoyl-sn-glycerol 3-phosphate (12-methyl-tridecanoyl, iso-C14)  (cytosol)
   Genes: Pseudomonas_E_iridis_S35_bc30__testmultiplegenomes.RAST.CDS.4304

115. isotetradecanoyl-phosphatidate cytidylyltransferase
   CTP + H+ + 1,2-diisotetradecanoyl-sn-glycerol 3-phosphate (12-methyl-tridecanoyl, iso-C14) => CDP-1,2-diisotetradecanoylglycerol (12-methyl-tridecanoyl, iso-C14) + Diphosphate  (cytosol)
   Genes: Pseudomonas_E_iridis_S35_bc30__testmultiplegenomes.RAST.CDS.4382

116. Lysophospholipase L1 (2-acylglycerophosphoethanolamine, n-C12:0)
   1-Acyl-sn-glycero-3-phosphoethanolamine (n-C12:0) + H2O => laurate + sn-Glycero-3-phosphoethanolamine + H+  (cytosol)
   Genes: Pseudomonas_E_iridis_S35_bc30__testmultiplegenomes.RAST.CDS.79 or Pseudomonas_E_iridis_S35_bc30__testmultiplegenomes.RAST.CDS.1169

117. Glycerophosphodiester phosphodiesterase (Glycerophosphoethanolamine), EC 3.1.4.2, 3.1.4.46
   sn-Glycero-3-phosphoethanolamine + H2O => Ethanolamine + Glycerol 3-phosphate + H+  (cytosol)
   Genes: Pseudomonas_E_iridis_S35_bc30__testmultiplegenomes.RAST.CDS.1674

118. Lysophospholipase L1 (2-acylglycerophosphoethanolamine, n-C14:0)
   1-Acyl-sn-glycero-3-phosphoethanolamine (n-C14:0) + H2O => sn-Glycero-3-phosphoethanolamine + H+ + tetradecanoate (n-C14:0)  (cytosol)
   Genes: Pseudomonas_E_iridis_S35_bc30__testmultiplegenomes.RAST.CDS.1169 or Pseudomonas_E_iridis_S35_bc30__testmultiplegenomes.RAST.CDS.79

119. Lysophospholipase L1 (2-acylglycerophosphoethanolamine, n-C14:1)
   1-Acyl-sn-glycero-3-phosphoethanolamine (n-C14:1) + H2O => sn-Glycero-3-phosphoethanolamine + H+ + tetradecenoate (n-C14:1)  (cytosol)
   Genes: Pseudomonas_E_iridis_S35_bc30__testmultiplegenomes.RAST.CDS.1169 or Pseudomonas_E_iridis_S35_bc30__testmultiplegenomes.RAST.CDS.79

120. Lysophospholipase L1 (2-acylglycerophosphoethanolamine, n-C16:0)
   1-Acyl-sn-glycero-3-phosphoethanolamine (n-C16:0) + H2O => sn-Glycero-3-phosphoethanolamine + H+ + Hexadecanoate (n-C16:0)  (cytosol)
   Genes: Pseudomonas_E_iridis_S35_bc30__testmultiplegenomes.RAST.CDS.79 or Pseudomonas_E_iridis_S35_bc30__testmultiplegenomes.RAST.CDS.1169

121. Lysophospholipase L1 (2-acylglycerophosphoethanolamine, n-C16:1)
   1-Acyl-sn-glycero-3-phosphoethanolamine (n-C16:1) + H2O => sn-Glycero-3-phosphoethanolamine + H+ + Hexadecenoate (n-C16:1)  (cytosol)
   Genes: Pseudomonas_E_iridis_S35_bc30__testmultiplegenomes.RAST.CDS.79 or Pseudomonas_E_iridis_S35_bc30__testmultiplegenomes.RAST.CDS.1169

122. Lysophospholipase L1 (2-acylglycerophosphoglycerol, n-C12:0)
   1-Acyl-sn-glycero-3-phosphoglycerol (n-C12:0) + H2O => laurate + Glycerophosphoglycerol + H+  (cytosol)
   Genes: Pseudomonas_E_iridis_S35_bc30__testmultiplegenomes.RAST.CDS.79 or Pseudomonas_E_iridis_S35_bc30__testmultiplegenomes.RAST.CDS.1169

123. Glycerophosphodiester phosphodiesterase (Glycerophosphoglycerol), EC 3.1.4.46
   Glycerophosphoglycerol + H2O => Glycerol 3-phosphate + Glycerol + H+  (cytosol)
   Genes: Pseudomonas_E_iridis_S35_bc30__testmultiplegenomes.RAST.CDS.1674

124. Lysophospholipase L1 (2-acylglycerophosphoglycerol, n-C14:0)
   1-Acyl-sn-glycero-3-phosphoglycerol (n-C14:0) + H2O => Glycerophosphoglycerol + H+ + tetradecanoate (n-C14:0)  (cytosol)
   Genes: Pseudomonas_E_iridis_S35_bc30__testmultiplegenomes.RAST.CDS.1169 or Pseudomonas_E_iridis_S35_bc30__testmultiplegenomes.RAST.CDS.79

125. Lysophospholipase L1 (2-acylglycerophosphoglycerol, n-C14:1)
   1-Acyl-sn-glycero-3-phosphoglycerol (n-C14:1) + H2O => Glycerophosphoglycerol + H+ + tetradecenoate (n-C14:1)  (cytosol)
   Genes: Pseudomonas_E_iridis_S35_bc30__testmultiplegenomes.RAST.CDS.1169 or Pseudomonas_E_iridis_S35_bc30__testmultiplegenomes.RAST.CDS.79

126. Lysophospholipase L1 (2-acylglycerophosphoglycerol, n-C16:0)
   1-Acyl-sn-glycero-3-phosphoglycerol (n-C16:0) + H2O => Glycerophosphoglycerol + H+ + Hexadecanoate (n-C16:0)  (cytosol)
   Genes: Pseudomonas_E_iridis_S35_bc30__testmultiplegenomes.RAST.CDS.79 or Pseudomonas_E_iridis_S35_bc30__testmultiplegenomes.RAST.CDS.1169

127. Lysophospholipase L1 (2-acylglycerophosphoglycerol, n-C16:1)
   1-Acyl-sn-glycero-3-phosphoglycerol (n-C16:1) + H2O => Glycerophosphoglycerol + H+ + Hexadecenoate (n-C16:1)  (cytosol)
   Genes: Pseudomonas_E_iridis_S35_bc30__testmultiplegenomes.RAST.CDS.79 or Pseudomonas_E_iridis_S35_bc30__testmultiplegenomes.RAST.CDS.1169

128. Lysophospholipase L1 (2-acylglycerophosphoglycerol, n-C18:0)
   1-Acyl-sn-glycero-3-phosphoglycerol (n-C18:0) + H2O => Glycerophosphoglycerol + H+ + octadecanoate (n-C18:0)  (cytosol)
   Genes: Pseudomonas_E_iridis_S35_bc30__testmultiplegenomes.RAST.CDS.1169 or Pseudomonas_E_iridis_S35_bc30__testmultiplegenomes.RAST.CDS.79

129. Lysophospholipase L1 (2-acylglycerophosphoglycerol, n-C18:1)
   1-Acyl-sn-glycero-3-phosphoglycerol (n-C18:1) + H2O => Glycerophosphoglycerol + H+ + octadecenoate (n-C18:1)  (cytosol)
   Genes: Pseudomonas_E_iridis_S35_bc30__testmultiplegenomes.RAST.CDS.79 or Pseudomonas_E_iridis_S35_bc30__testmultiplegenomes.RAST.CDS.1169

130. Lysophospholipase L2 (2-acylglycerophosphotidate, n-C12:0), EC 3.1.1.5
   2-dodecanoyl-sn-glycerol 3-phosphate + H2O => laurate + Glycerol 3-phosphate + 2 H+  (cytosol)
   Genes: Pseudomonas_E_iridis_S35_bc30__testmultiplegenomes.RAST.CDS.79 or Pseudomonas_E_iridis_S35_bc30__testmultiplegenomes.RAST.CDS.1169

131. Lysophospholipase L2 (2-acylglycerophosphotidate, n-C14:0), EC 3.1.1.5
   2-tetradecanoyl-sn-glycerol 3-phosphate + H2O => Glycerol 3-phosphate + 2 H+ + tetradecanoate (n-C14:0)  (cytosol)
   Genes: Pseudomonas_E_iridis_S35_bc30__testmultiplegenomes.RAST.CDS.79 or Pseudomonas_E_iridis_S35_bc30__testmultiplegenomes.RAST.CDS.1169

132. Lysophospholipase L2 (2-acylglycerophosphotidate, n-C14:1), EC 3.1.1.5
   2-tetradec-7-enoyl-sn-glycerol 3-phosphate + H2O => Glycerol 3-phosphate + 2 H+ + tetradecenoate (n-C14:1)  (cytosol)
   Genes: Pseudomonas_E_iridis_S35_bc30__testmultiplegenomes.RAST.CDS.79 or Pseudomonas_E_iridis_S35_bc30__testmultiplegenomes.RAST.CDS.1169

133. Lysophospholipase L2 (2-acylglycerophosphotidate, n-C16:0), EC 3.1.1.5
   2-hexadecanoyl-sn-glycerol 3-phosphate + H2O => Glycerol 3-phosphate + 2 H+ + Hexadecanoate (n-C16:0)  (cytosol)
   Genes: Pseudomonas_E_iridis_S35_bc30__testmultiplegenomes.RAST.CDS.1169 or Pseudomonas_E_iridis_S35_bc30__testmultiplegenomes.RAST.CDS.79

134. Lysophospholipase L2 (2-acylglycerophosphotidate, n-C16:1)
   2-hexadec-9-enoyl-sn-glycerol 3-phosphate + H2O => Glycerol 3-phosphate + 2 H+ + Hexadecenoate (n-C16:1)  (cytosol)
   Genes: Pseudomonas_E_iridis_S35_bc30__testmultiplegenomes.RAST.CDS.79 or Pseudomonas_E_iridis_S35_bc30__testmultiplegenomes.RAST.CDS.1169

135. Lysophospholipase L2 (2-acylglycerophosphotidate, n-C18:0), EC 3.1.1.5
   2-octadecanoyl-sn-glycerol 3-phosphate + H2O => Glycerol 3-phosphate + 2 H+ + octadecanoate (n-C18:0)  (cytosol)
   Genes: Pseudomonas_E_iridis_S35_bc30__testmultiplegenomes.RAST.CDS.79 or Pseudomonas_E_iridis_S35_bc30__testmultiplegenomes.RAST.CDS.1169

136. Lysophospholipase L2 (2-acylglycerophosphotidate, n-C18:1)
   2-octadec-11-enoyl-sn-glycerol 3-phosphate + H2O => Glycerol 3-phosphate + 2 H+ + octadecenoate (n-C18:1)  (cytosol)
   Genes: Pseudomonas_E_iridis_S35_bc30__testmultiplegenomes.RAST.CDS.1169 or Pseudomonas_E_iridis_S35_bc30__testmultiplegenomes.RAST.CDS.79

137. Lysophospholipase L2 (2-acylglycerophosphoethanolamine, n-C12:0)
   2-Acyl-sn-glycero-3-phosphoethanolamine (n-C12:0) + H2O => laurate + sn-Glycero-3-phosphoethanolamine + H+  (cytosol)
   Genes: Pseudomonas_E_iridis_S35_bc30__testmultiplegenomes.RAST.CDS.79 or Pseudomonas_E_iridis_S35_bc30__testmultiplegenomes.RAST.CDS.1169

138. Lysophospholipase L2 (2-acylglycerophosphoethanolamine, n-C14:0)
   2-Acyl-sn-glycero-3-phosphoethanolamine (n-C14:0) + H2O => sn-Glycero-3-phosphoethanolamine + H+ + tetradecanoate (n-C14:0)  (cytosol)
   Genes: Pseudomonas_E_iridis_S35_bc30__testmultiplegenomes.RAST.CDS.79 or Pseudomonas_E_iridis_S35_bc30__testmultiplegenomes.RAST.CDS.1169

139. Lysophospholipase L2 (2-acylglycerophosphoethanolamine, n-C14:1)
   2-Acyl-sn-glycero-3-phosphoethanolamine (n-C14:1) + H2O => sn-Glycero-3-phosphoethanolamine + H+ + tetradecenoate (n-C14:1)  (cytosol)
   Genes: Pseudomonas_E_iridis_S35_bc30__testmultiplegenomes.RAST.CDS.79 or Pseudomonas_E_iridis_S35_bc30__testmultiplegenomes.RAST.CDS.1169

140. Lysophospholipase L2 (2-acylglycerophosphoethanolamine, n-C16:0), EC 3.1.1.5
   2-Acyl-sn-glycero-3-phosphoethanolamine (n-C16:0) + H2O => sn-Glycero-3-phosphoethanolamine + H+ + Hexadecanoate (n-C16:0)  (cytosol)
   Genes: Pseudomonas_E_iridis_S35_bc30__testmultiplegenomes.RAST.CDS.1169 or Pseudomonas_E_iridis_S35_bc30__testmultiplegenomes.RAST.CDS.79

141. Lysophospholipase L2 (2-acylglycerophosphoethanolamine, n-C16:1)
   2-Acyl-sn-glycero-3-phosphoethanolamine (n-C16:1) + H2O => sn-Glycero-3-phosphoethanolamine + H+ + Hexadecenoate (n-C16:1)  (cytosol)
   Genes: Pseudomonas_E_iridis_S35_bc30__testmultiplegenomes.RAST.CDS.79 or Pseudomonas_E_iridis_S35_bc30__testmultiplegenomes.RAST.CDS.1169

142. Lysophospholipase L2 (2-acylglycerophosphoethanolamine, n-C18:0), EC 3.1.1.5
   2-Acyl-sn-glycero-3-phosphoethanolamine (n-C18:0) + H2O => sn-Glycero-3-phosphoethanolamine + H+ + octadecanoate (n-C18:0)  (cytosol)
   Genes: Pseudomonas_E_iridis_S35_bc30__testmultiplegenomes.RAST.CDS.79 or Pseudomonas_E_iridis_S35_bc30__testmultiplegenomes.RAST.CDS.1169

143. Lysophospholipase L2 (2-acylglycerophosphoethanolamine, n-C18:1)
   2-Acyl-sn-glycero-3-phosphoethanolamine (n-C18:1) + H2O => sn-Glycero-3-phosphoethanolamine + H+ + octadecenoate (n-C18:1)  (cytosol)
   Genes: Pseudomonas_E_iridis_S35_bc30__testmultiplegenomes.RAST.CDS.1169 or Pseudomonas_E_iridis_S35_bc30__testmultiplegenomes.RAST.CDS.79

144. Lysophospholipase L2 (2-acylglycerophosphoglycerol, n-C12:0)
   2-Acyl-sn-glycero-3-phosphoglycerol (n-C12:0) + H2O => laurate + Glycerophosphoglycerol + H+  (cytosol)
   Genes: Pseudomonas_E_iridis_S35_bc30__testmultiplegenomes.RAST.CDS.1169 or Pseudomonas_E_iridis_S35_bc30__testmultiplegenomes.RAST.CDS.79

145. Lysophospholipase L2 (2-acylglycerophosphoglycerol, n-C14:0)
   2-Acyl-sn-glycero-3-phosphoglycerol (n-C14:0) + H2O => Glycerophosphoglycerol + H+ + tetradecanoate (n-C14:0)  (cytosol)
   Genes: Pseudomonas_E_iridis_S35_bc30__testmultiplegenomes.RAST.CDS.79 or Pseudomonas_E_iridis_S35_bc30__testmultiplegenomes.RAST.CDS.1169

146. Lysophospholipase L2 (2-acylglycerophosphoglycerol, n-C14:1)
   2-Acyl-sn-glycero-3-phosphoglycerol (n-C14:1) + H2O => Glycerophosphoglycerol + H+ + tetradecenoate (n-C14:1)  (cytosol)
   Genes: Pseudomonas_E_iridis_S35_bc30__testmultiplegenomes.RAST.CDS.79 or Pseudomonas_E_iridis_S35_bc30__testmultiplegenomes.RAST.CDS.1169

147. Lysophospholipase L2 (2-acylglycerophosphoglycerol, n-C16:0)
   2-Acyl-sn-glycero-3-phosphoglycerol (n-C16:0) + H2O => Glycerophosphoglycerol + H+ + Hexadecanoate (n-C16:0)  (cytosol)
   Genes: Pseudomonas_E_iridis_S35_bc30__testmultiplegenomes.RAST.CDS.1169 or Pseudomonas_E_iridis_S35_bc30__testmultiplegenomes.RAST.CDS.79

148. Lysophospholipase L2 (2-acylglycerophosphoglycerol, n-C16:1)
   2-Acyl-sn-glycero-3-phosphoglycerol (n-C16:1) + H2O => Glycerophosphoglycerol + H+ + Hexadecenoate (n-C16:1)  (cytosol)
   Genes: Pseudomonas_E_iridis_S35_bc30__testmultiplegenomes.RAST.CDS.1169 or Pseudomonas_E_iridis_S35_bc30__testmultiplegenomes.RAST.CDS.79

149. Lysophospholipase L2 (2-acylglycerophosphoglycerol, n-C18:0)
   2-Acyl-sn-glycero-3-phosphoglycerol (n-C18:0) + H2O => Glycerophosphoglycerol + H+ + octadecanoate (n-C18:0)  (cytosol)
   Genes: Pseudomonas_E_iridis_S35_bc30__testmultiplegenomes.RAST.CDS.79 or Pseudomonas_E_iridis_S35_bc30__testmultiplegenomes.RAST.CDS.1169

150. Lysophospholipase L2 (2-acylglycerophosphoglycerol, n-C18:1)
   2-Acyl-sn-glycero-3-phosphoglycerol (n-C18:1) + H2O => Glycerophosphoglycerol + H+ + octadecenoate (n-C18:1)  (cytosol)
   Genes: Pseudomonas_E_iridis_S35_bc30__testmultiplegenomes.RAST.CDS.79 or Pseudomonas_E_iridis_S35_bc30__testmultiplegenomes.RAST.CDS.1169

151. Malonyl-ACP synthase
   Acetoacetyl-ACP + CO2 + CoA => Acetyl-CoA + H+ + Malonyl-[acyl-carrier protein]  (cytosol)
   Genes: Pseudomonas_E_iridis_S35_bc30__testmultiplegenomes.RAST.CDS.3975

Subsystem: Glycerophospholipid metabolism